A KEGG organism pathway
Organism: Brevundimonas sp. 'scallop' (Prokaryotes > Bacteria > Alphaproteobacteria > Brevundimonas)
The steps and any description are KEGG's general ones. This genome's genes are matched to them by orthology.

[Reaction sequence 1]
(1) UDP-glucose => UDP-glucuronate. UDP-glucose + H2O + 2 NAD+ <=> UDP-glucuronate + 2 NADH + 2 H+ (R00286, EC 1.1.1.22). Catalysed by UDPglucose 6-dehydrogenase: E4341_12600.
(2) UDP-glucuronate <=> UDP-D-galacturonate (R01385, EC 5.1.3.6). Catalysed by UDP-glucuronate 4-epimerase: E4341_12605.

Name of this pathway: Ascorbate and aldarate metabolism - Brevundimonas sp. 'scallop'
KEGG pathway bres00053
Class: Metabolism > Carbohydrate metabolism

[Modules complete in this genome]
* UDP-GlcA/GalA biosynthesis, UDP-Glc => UDP-GlcA => UDP-GalA (M00999)
